Geraniol degradation in Lactiplantibacillus plantarum WCFS1
Subsystem of Lactobacillus_SEED_model (SystemsBioinformatics/pub-data), a genome-scale metabolic model of Lactiplantibacillus plantarum WCFS1. It holds 4 reactions and 3 genes.
The model file names no subsystems; reactions are grouped by the subsystem or pathway that their identifiers have in BiGG, VMH, KEGG or MetaCyc, so a group may be only a fragment of its pathway.

- H2O + NAD + Geranial <=> 2 H+ + NADH + Geranic acid in the cytosol_0. R08086 (EC 1.2.1.-, 1.2.1.86), encoded by lp_1346 or lp_2570. PROTEIN_ASSOCIATION:(lp_1346 or lp_2570)
- 3-Hydroxy-3-(4-methylpent-3-en-1-yl)glutaryl-CoA <=> Acetate + 7-Methyl-3-oxo-6-octenoyl-CoA in the cytosol_0. 3 hydroxy 3 4 methylpent 3 en 1 ylglutaryl CoA acetate lyase 7 methyl 3 oxooct 6 enoyl CoA forming (EC 4.1.3.26, 4.1.3.4), encoded by lp_3568. PROTEIN_ASSOCIATION:lp_3568
- H2O + NAD + (R)-(+)-Citronellal <=> 2 H+ + NADH + Citronellate in the cytosol_0. R08087 (EC 1.2.1.-), encoded by lp_2570 or lp_1346. PROTEIN_ASSOCIATION:(lp_2570 or lp_1346)
- H2O + NAD + (S)-(-)-Citronellal <=> 2 H+ + NADH + Citronellate in the cytosol_0. R08096 (EC 1.2.1.-), encoded by lp_1346 or lp_2570. PROTEIN_ASSOCIATION:(lp_1346 or lp_2570)

Genes: lp_1346, lp_2570, lp_3568